A KEGG organism pathway
Organism: Chryseobacterium sp. C-71 (Prokaryotes > Bacteria > Bacteroidota > Chryseobacterium)
Projected from a reference pathway through KEGG orthologs, so not all of it need apply to this organism.

Genes:
LNP04_11530: endonuclease III [K10773; EC 3.2.2.-, 4.2.99.18]
LNP04_16235: uracil-DNA glycosylase [K03648; EC 3.2.2.27]
mutY (LNP04_05205): A/G-specific adenine glycosylase [K03575; EC 3.2.2.31]
LNP04_04085: endonuclease [K05522; EC 3.2.2.-, 4.2.99.18]
LNP04_17415: DNA-3-methyladenine glycosylase I [K01246; EC 3.2.2.20]
xth (LNP04_06275): exodeoxyribonuclease III [K01142; EC 3.1.11.2]
polA (LNP04_16025): DNA polymerase I [K02335; EC 2.7.7.7]
recJ (LNP04_13635): single-stranded-DNA-specific exonuclease RecJ [K07462; EC 3.1.-.-]
ligA (LNP04_16120): NAD-dependent DNA ligase LigA [K01972; EC 6.5.1.2]

This pathway is Base excision repair - Chryseobacterium sp. C-71.
KEGG pathway ctur03410
Class: Genetic Information Processing > Replication and repair
